Beta-alanine metabolism in Stenotrophomonas maltophilia K279a
Subsystem of AGORA2 Stenotrophomonas maltophilia K279a, a genome-scale metabolic model of Stenotrophomonas maltophilia K279a, version 2.01. It holds 11 reactions and 17 genes.

1. 2,2-iminodipropanoate:NAD+ oxidoreductase (L-alanine-forming)
   Alanopine + H2O + NAD+ <-> L-alanine + H+ + NADH + Pyruvate  (cytosol)
   Genes: WP_012479162.1

2. B-alanine-pyruvate aminotransferase, EC 2.6.1.18
   beta-alanine + Pyruvate <-> L-alanine + 3-oxopropanoate  (cytosol)
   Genes: SMLT_RS07550

3. N-(D-1-carboxyethyl)-beta-alanine:NAD+ oxidoreductase(beta-alanine-forming)
   beta-Alanopine + H2O + NAD+ <-> beta-alanine + H+ + NADH + Pyruvate  (cytosol)
   Genes: SMLT_RS03880

4. beta-Alanyl-N(pai)-methyl-L-histidine hydrolase
   Anserine + H2O <-> 3-Methylhistidine + beta-alanine  (cytosol)
   Genes: pepQ

5. N-Acetyl-beta-alanine amidohydrolase
   H2O + N-Acetyl-beta-alanine <-> Acetate + beta-alanine  (cytosol)
   Genes: WP_005414488.1 or WP_012481526.1 or SMLT_RS21075 or SMLT_RS19135

6. 3-Hydroxyisobutyryl-Coenzyme A Hydrolase, EC 3.1.2.4
   3-hydroxypropanoyl-CoA(4-) + H2O -> 3-hydroxypropionate + CoA + H+  (cytosol)
   Genes: SMLT_RS01250

7. Aminobutyraldehyde Dehydrogenase, EC 1.2.1.-, 1.2.1.19, 1.2.1.3
   4-Aminobutanal + H2O + NAD+ -> 4-Aminobutanoate + 2 H+ + NADH  (cytosol)
   Genes: (SMLT_RS21900 or WP_012481636.1 or amaB) or (SMLT_RS16310 or WP_012480893.1)

8. 4-Aminobutyraldehyde:nad[c]+ oxidoreductase, EC 1.2.1.3
   4-Aminobutanal + H2O + NADP+ <-> 4-Aminobutanoate + 2 H+ + NADPH  (cytosol)
   Genes: amaB or WP_012481636.1 or SMLT_RS21900

9. Aspartate 1-Decarboxylase, EC 4.1.1.11, 4.1.1.15
   L-aspartate + H+ -> beta-alanine + CO2  (cytosol)
   Genes: 522373.3.1703.peg

10. beta-Alanyl-CoA cmmonia-lyase
   beta-Alanyl-CoA <-> H+ + Ammonium + acryloyl-CoA(4-)  (cytosol)
   Genes: SMLT_RS15690 or WP_012480826.1

11. Beta-Aminopropion Aldehyde:NAD+ Oxidoreductase
   beta-Aminopropion aldehyde + H2O + NAD+ -> beta-alanine + 2 H+ + NADH  (cytosol)
   Genes: amaB or WP_012481636.1 or SMLT_RS21900